Lreu_MM4_1A (Lactobacillus_reuteri_MM41A_GEM): Arginine and proline metabolism
Organism: Limosilactobacillus reuteri
15 reactions and 23 genes.
The model file names no subsystems; reactions are grouped by the subsystem or pathway that their identifiers have in BiGG, VMH, KEGG or MetaCyc, so a group may be only a fragment of its pathway.

reaction | equation | compartment | EC | gene rule | PMID
4-aminobutyrate transaminase | 4-Aminobutanoate + 2-Oxoglutarate -> L-Glutamate + Succinic semialdehyde | cytosol | 2.6.1.19 | b2662_missing or HMPREF0536_RS01165 | -
Acetylornithine transaminase | N2-Acetyl-L-ornithine + 2-Oxoglutarate <-> N-Acetyl-L-glutamate 5-semialdehyde + L-Glutamate | cytosol | 2.6.1.11 | (b2662_missing or b1748_missing or b3359_missing or HMPREF0536_RS01165) or (HMPREF0536_RS01120 or HMPREF0536_RS02155) | -
Glutamate 5-kinase | ATP + L-Glutamate -> ADP + L-Glutamate 5-phosphate | cytosol | 2.7.2.11 | HMPREF0536_RS01995 | -
Glutamate-5-semialdehyde dehydrogenase | L-Glutamate 5-phosphate + H+ + Nicotinamide adenine dinucleotide phosphate - reduced -> L-Glutamate 5-semialdehyde + Nicotinamide adenine dinucleotide phosphate + Phosphate | cytosol | 1.2.1.41 | HMPREF0536_RS01990 | -
L-glutamate 5-semialdehyde dehydratase (spontaneous) | L-Glutamate 5-semialdehyde <-> 1-Pyrroline-5-carboxylate + H2O + H+ | cytosol | - | - | -
Pyrroline-5-carboxylate reductase | 1-Pyrroline-5-carboxylate + 2 H+ + Nicotinamide adenine dinucleotide phosphate - reduced -> Nicotinamide adenine dinucleotide phosphate + L-Proline | cytosol | 1.5.1.2 | HMPREF0536_RS01985 | -
Ornithine transaminase | 2-Oxoglutarate + L Ornithine <-> L-Glutamate 5-semialdehyde + L-Glutamate | cytosol | 2.6.1.13 | HMPREF0536_RS01165 | -
Succinate-semialdehyde dehydrogenase (NAD) | H2O + Nicotinamide adenine dinucleotide + Succinic semialdehyde -> 2 H+ + Nicotinamide adenine dinucleotide - reduced + Succinate | cytosol | 1.2.1.16, 1.2.1.24 | HMPREF0536_RS10090 | -
Succinate-semialdehyde dehydrogenase (NADP) | H2O + Nicotinamide adenine dinucleotide phosphate + Succinic semialdehyde -> 2 H+ + Nicotinamide adenine dinucleotide phosphate - reduced + Succinate | cytosol | 1.2.1.16, 1.2.1.79 | HMPREF0536_RS10090 or b2661_missing | -
Carbamoyl-phosphate synthase (glutamine-hydrolysing) | 2 ATP + L-Glutamine + H2O + Bicarbonate -> 2 ADP + Carbamoyl phosphate + L-Glutamate + 2 H+ + Phosphate | cytosol | 6.3.5.5 | ((HMPREF0536_RS10345 and HMPREF0536_RS10350) or (lp_0526_missing and lp_0527_missing)) or ((HMPREF0536_RS10345 and HMPREF0536_RS10350) or (HMPREF0536_RS03925 and HMPREF0536_RS03920)) | -
Ornithine carbamoyltransferase | Carbamoyl phosphate + L Ornithine <-> L-Citrulline + H+ + Phosphate | cytosol | 2.1.3.3 | b4254_missing or HMPREF0536_RS02435 | -
Argininosuccinate synthase | L-Aspartate + ATP + L-Citrulline -> AMP + N(omega)-(L-Arginino)succinate + H+ + Diphosphate | cytosol | 6.3.4.5 | HMPREF0536_RS04890 | -
Argininosuccinate lyase | N(omega)-(L-Arginino)succinate <-> L-Arginine + Fumarate | cytosol | 4.3.2.1 | HMPREF0536_RS04885 | -
arginine deiminase | L-Arginine + H2O -> L-Citrulline + Ammonium | cytosol | 3.5.3.6 | HMPREF0536_RS02555 | -
Methylthioadenosine nucleosidase | 5-Methylthioadenosine + H2O -> 5-Methylthio-D-ribose + Adenine | cytosol | 3.2.2.16, 3.2.2.9 | HMPREF0536_RS05550 | -